One subsystem of AGORA 1.03 Agrobacterium tumefaciens F2, a genome-scale metabolic model of Agrobacterium tumefaciens F2: 12 reactions and 11 genes.

reaction | equation | compartment | EC | gene rule | PMID
acyl-carrier protein synthase | apoprotein + CoA => acyl carrier protein + H+ + adenosine 3,5-bismonophosphate(4-) | cytosol | 2.7.8.7 | g.23531.CDS.2648 or g.23531.CDS.1897 | -
ATP:Pantothenate 4-Phosphotransferase | ATP + pantetheine <=> ADP + H+ + Pantetheine 4-phosphate | cytosol | - | g.23531.CDS.69 | -
Phosphopantetheine Adenylyltransferase (Ec 2.7.7.3) | ATP + H+ + Pantetheine 4-phosphate => Dephospho-CoA + Diphosphate | cytosol | - | 1050720.3.peg.2173 | -
Dephospho Coenzyme A Kinase | ATP + Dephospho-CoA => ADP + CoA + H+ | cytosol | 2.7.1.24 | 1050720.3.peg.640 | -
2 dehydropantoate formaldehyde lyase 3 methyl 2 oxobutanoate forming | 2-Dehydropantoate <=> 3-methyl-2-oxobutanoate + formaldehyde | cytosol | - | g.23531.CDS.214 | -
3-methyl-2-oxobutanoate hydroxymethyltransferase | 3-methyl-2-oxobutanoate + H2O + 5,10-Methylenetetrahydrofolate => 2-Dehydropantoate + 5,6,7,8-Tetrahydrofolate | cytosol | 2.1.2.11 | 1050720.3.peg.4447 | -
2 dehydropantoate 2 reductase | 2-Dehydropantoate + H+ + NADPH <=> NADP+ + (R)-Pantoate | cytosol | - | - | -
pantothenate synthase | beta-alanine + ATP + (R)-Pantoate => AMP + H+ + (R)-Pantothenate + Diphosphate | cytosol | 6.3.2.1 | 1050720.3.peg.4448 | -
Pantothenate Kinase | ATP + (R)-Pantothenate => D-4-Phosphopantothenate + ADP + H+ | cytosol | 2.7.1.33 | 1050720.3.peg.674 | -
Phosphopantothenate-Cysteine Ligase | D-4-Phosphopantothenate + ATP + L-cysteine => N-((R)-4-Phosphopantothenoyl)-L-cysteine + AMP + H+ + Diphosphate | cytosol | 6.3.2, 6.3.2.5 | 1050720.3.peg.958 | -
Phosphopantothenoylcysteine Decarboxylase | N-((R)-4-Phosphopantothenoyl)-L-cysteine + H+ => CO2 + Pantetheine 4-phosphate | cytosol | 4.1.1.36 | 1050720.3.peg.958 | -
(R)-4-Phosphopantothenate:L-Cysteine Ligase Ec:6.3.2.5 | D-4-Phosphopantothenate + CTP + L-cysteine => N-((R)-4-Phosphopantothenoyl)-L-cysteine + CMP + H+ + Diphosphate | cytosol | - | g.23531.CDS.1082 | -

Genes: g.23531.CDS.214, g.23531.CDS.2648, g.23531.CDS.1897, 1050720.3.peg.640, 1050720.3.peg.4447, 1050720.3.peg.4448, 1050720.3.peg.674, 1050720.3.peg.958, 1050720.3.peg.2173, g.23531.CDS.69, g.23531.CDS.1082

Subsystem: CoA synthesis